mycobacterial sulfolipid biosynthesis in an organism or community that the file does not name
Subsystem of Mada85 (Talon-Jost/SynCom), a genome-scale metabolic model of an organism or community that the file does not name. It holds 6 reactions and 2 genes.

1. Dodecanoyl-[acyl-carrier-protein] hydrolase, EC 3.1.2.21
   H2O + Dodecanoyl-ACP -> H+ + ACP + ddca  (cytosol)
   Genes: gnl_DSMZ_unitig_0_quiver_consensus_2976207_2978387 or gnl_DSMZ_unitig_0_quiver_consensus_3016166_3018358

2. fatty-acyl-ACP hydrolase, EC 3.1.2.14
   H2O + Decanoyl-ACP -> H+ + ACP + Decanoate  (cytosol)

3. fatty-acyl-ACP hydrolase, EC 3.1.2.14
   H2O + Myristoyl-ACP -> H+ + ACP + Myristic acid  (cytosol)

4. fatty-acyl-ACP hydrolase, EC 3.1.2.14
   H2O + Octanoyl-ACP -> H+ + ACP + octanoate  (cytosol)

5. fatty-acyl-ACP hydrolase, EC 3.1.2.14
   H2O + Octadecanoyl-ACP -> H+ + ACP + ocdca  (cytosol)

6. RXN-9548, EC 3.1.2.14
   H2O + Stearoyl-[acyl-carrier protein] -> H+ + ACP + ocdca  (cytosol)